AGORA2 Bacteroides thetaiotaomicron dnLKV9: Vitamin A metabolism
Organism: Bacteroides thetaiotaomicron dnLKV9
4 reactions and 4 genes.

1. Retinol Dehydrogenase (All-Trans), EC 1.1.1.1, 1.1.1.105
   NAD+ + All-trans-Retinol ⇌ H+ + NADH + All-trans-Retinal  (cytosol)
   Genes: FE838_RS16100 [WP_008763097.1]

2. Retinol Isomerase (11-Cis), EC 5.2.1.7
   All-trans-Retinol ⇌ 11-cis-retinol  (cytosol)
   Genes: tpiA [WP_008760849.1]

3. Long-Chain-Alcohol O-Fatty-Acyltransferase, EC 2.3.1.75, 2.3.1.76, 2.3.1.135
   Palmitoyl-CoA (n-C16:0CoA) + 11-cis-retinol ⇌ 11-Cis-Retinyl-Palmitate + CoA  (cytosol)
   Genes: pta [WP_008762631.1] or C799_RS01220

4. Acyl-CoA:retinol O-acyltransferase
   Acyl coenzyme A + All-trans-Retinol ⇌ Retinyl Ester + CoA + H+  (cytosol)
   Genes: pta [WP_008762631.1] or C799_RS01220